Organism: Bos taurus
Category: Metabolite Pathway / Metabolic
Propagated by homology from SMP0016472

Summary
A triglyceride (TG, triacylglycerol, TAG, or triacylglyceride) is an ester derived from glycerol and three fatty acids. Triglycerides are the main constituents of body fat in humans and other animals, as well as vegetable fat. They are also present in the blood to enable the bidirectional transference of adipose fat and blood glucose from the liver, and are a major component of human skin oils. (Wikipedia) De novo biosynthesis of triglycerides is also known as the phosphatidic acid pathway, and it is mainly associated with the liver and adipose tissue. All membrane-localized enzymes are coloured dark green in the image. First, dihydroxyacetone phosphate (or glycerone phosphate) from glycolysis is used by the cytosolic enzyme glycerol-3-phosphate dehydrogenase [NAD(+)] to synthesize sn-glycerol 3-phosphate. Second, the mitochondrial outer membrane enzyme glycerol-3-phosphate acyltransferase esterifies an acyl-group to the sn-1 position of sn-glycerol 3-phosphate to form 1-acyl-sn-glycerol 3-phosphate (lysophosphatidic acid or LPA). The next three steps are localized to the endoplasmic reticulum membrane. The enzyme 1-acyl-sn-glycerol-3-phosphate acyltransferase converts LPA into phosphatidic acid (1,2-diacyl-sn-glycerol 3-phosphate) by esterifying an acyl-group to the sn-2 position of the glycerol backbone. Next, magnesium-dependent phosphatidate phosphatase catalyzes the conversion of phosphatidic acid into diacylglycerol. Last, the enzyme diacylglycerol O-acyltransferase synthesizes triacylglycerol from diacylglycerol and a fatty acyl-CoA.

Reactions among these elements
1. Dihydroxyacetone phosphate + NADH => Glycerol 3-phosphate + NAD; catalyst: Glycerol-3-phosphate dehydrogenase [NAD(+)], cytoplasmic (GPD1)
2. Tetradecanoyl-CoA  + Glycerol 3-phosphate => Coenzyme A + LysoPA(14:0/0:0); catalyst: Glycerol-3-phosphate acyltransferase (GNPAT), glycerol-3-phosphate acyltransferase
3. LysoPA(14:0/0:0) + Oleoyl-CoA => Coenzyme A + PA(14:0/18:1(9Z)); catalyst: 1-Acyl-sn-glycerol-3-phosphate acyltransferase (AGPAT1)
4. PA(14:0/18:1(9Z)) + Water => DG(14:0/18:1(9Z)/0:0) + Phosphate; catalyst: Phosphatidate phosphatase
5. DG(14:0/18:1(9Z)/0:0) + Palmitoleyl-CoA => TG(14:0/18:1(9Z)/16:1(9Z)) + Coenzyme A; catalyst: Diacylglycerol O-acyltransferase

Proteins
Glycerol-3-phosphate dehydrogenase [NAD(+)], cytoplasmic (GPD1, Q5EA88)

Metabolites
Coenzyme A; DG(14:0/18:1(9Z)/0:0); Dihydroxyacetone phosphate; Glycerol 3-phosphate; Hydrogen Ion; LysoPA(14:0/0:0); NAD; NADH; Oleoyl-CoA; PA(14:0/18:1(9Z)); Palmitoleyl-CoA; Phosphate; Tetradecanoyl-CoA ; TG(14:0/18:1(9Z)/16:1(9Z)); Water

References
PMID 16305752, PMID 16276094, PMID 11860120, PMID 19393038, PMID 11827942, PMID 12077321

Pathway: De Novo Triacylglycerol Biosynthesis TG(14:0/18:1(9Z)/16:1(9Z)) (SMP0151148)